One subsystem of GCF_000011065.1-checkpoint (canc1993/cheshire-gapfilling), a genome-scale metabolic model of an organism or community that the file does not name: 5 reactions and 4 genes.
The model file names no subsystems; reactions are grouped by the subsystem or pathway that their identifiers have in BiGG, VMH, KEGG or MetaCyc, so a group may be only a fragment of its pathway.

1. Fatty acid  CoA ligase  hexadecanoate, EC 6.2.1.3
   ATP + CoA + Hexadecanoate (n-C16:0) => AMP + Palmitoyl-CoA (n-C16:0CoA) + Diphosphate  (cytosol)
   Genes: G_NP_809597_1 or NP_811694.1 or NP_812462.1

2. Fatty acid  CoA ligase  hexadecenoate
   ATP + CoA + Hexadecenoate (n-C16:1) => AMP + Hexadecenoyl-CoA (n-C16:1CoA) + Diphosphate  (cytosol)
   Genes: G_NP_811694_1 or NP_812462.1

3. Fatty acid  CoA ligase  octadecanoate, EC 6.2.1.3
   ATP + CoA + Octadecanoate (n-C18:0) => AMP + Diphosphate + Stearoyl-CoA (n-C18:0CoA)  (cytosol)
   Genes: NP_812462.1

4. Fatty acid  CoA ligase  octadecenoate
   ATP + CoA + Octadecenoate (n-C18:1) => AMP + Octadecenoyl-CoA (n-C18:1CoA) + Diphosphate  (cytosol)
   Genes: G_NP_811694_1 or NP_812462.1

5. Fatty-acid--CoA ligase (octanoate), EC 6.2.1.3
   ATP + CoA + Octanoate (n-C8:0) => AMP + Octanoyl-CoA (n-C8:0CoA) + Diphosphate  (cytosol)
   Genes: NP_812462.1

Subsystem: Fatty acid activation